Glycolysis / Gluconeogenesis in Limosilactobacillus reuteri
Subsystem of Lactobacillus reuteri strain CECT8605 (Tjmoutinho/Lactobacillus), a genome-scale metabolic model of Limosilactobacillus reuteri. It holds 19 reactions and 28 genes.
The model file names no subsystems; reactions are grouped by the subsystem or pathway that their identifiers have in BiGG, VMH, KEGG or MetaCyc, so a group may be only a fragment of its pathway.

1. ITP:oxaloacetate carboxy-lyase (adding ITP; phosphoenolpyruvate-forming), EC 4.1.1.32
   Oxaloacetate + ITP <-> CO2 + Phosphoenolpyruvate + IDP  (cytosol)
   Genes: 1598_._288_._peg_._1254

2. ATP:pyruvate 2-O-phosphotransferase, EC 2.7.1.40
   ATP + Pyruvate <-> ADP + Phosphoenolpyruvate + H+  (cytosol)
   Genes: 1598_._288_._peg_._879

3. 2-phospho-D-glycerate hydro-lyase (phosphoenolpyruvate-forming), EC 4.2.1.11
   2-Phospho-D-glycerate <-> H2O + Phosphoenolpyruvate  (cytosol)
   Genes: 1598_._288_._peg_._1522 or 1598_._288_._peg_._493

4. D-Glyceraldehyde-3-phosphate:NAD+ oxidoreductase(phosphorylating), EC 1.2.1.12, 1.2.1.59
   NAD + Phosphate + Glyceraldehyde3-phosphate <-> NADH + H+ + 1,3-Bisphospho-D-glycerate  (cytosol)
   Genes: 1598_._288_._peg_._2316

5. ATP:3-phospho-D-glycerate 1-phosphotransferase, EC 2.7.2.3
   ATP + 3-Phosphoglycerate <-> ADP + 1,3-Bisphospho-D-glycerate  (cytosol)
   Genes: 1598_._288_._peg_._2317

6. 3-phospho-D-glycerate 1,2-phosphomutase, EC 5.4.2.1, 5.4.2.4
   H+ + 1,3-Bisphospho-D-glycerate <-> DPG  (cytosol)
   Genes: 1598_._288_._peg_._478

7. GTP:oxaloacetate carboxy-lyase (adding GTP;phosphoenolpyruvate-forming), EC 4.1.1.32
   Oxaloacetate + GTP -> CO2 + GDP + Phosphoenolpyruvate  (cytosol)
   Genes: 1598_._288_._peg_._1254

8. (S)-Lactate:NAD+ oxidoreductase, EC 1.1.1.27
   NAD + L-Lactate <-> NADH + Pyruvate + H+  (cytosol)
   Genes: (1598_._288_._peg_._1367 or 1598_._288_._peg_._1625 or 1598_._288_._peg_._252 or 1598_._288_._peg_._835 or 1598_._288_._peg_._987) or (1598_._288_._peg_._1367 or 1598_._288_._peg_._1625 or 1598_._288_._peg_._252 or 1598_._288_._peg_._835 or 1598_._288_._peg_._987)

9. pyruvate:thiamin diphosphate acetaldehydetransferase (decarboxylating), EC 1.2.4.1, 2.2.1.6, 4.1.1.1
   Pyruvate + TPP + H+ -> CO2 + 2-Hydroxyethyl-ThPP  (cytosol)
   Genes: 1598_._288_._peg_._175 or (1598_._288_._peg_._763 and 1598_._288_._peg_._764)

10. 2-(alpha-Hydroxyethyl)thiamine diphosphate:lipoamide, EC 1.2.4.1
   Lipoamide + 2-Hydroxyethyl-ThPP <-> TPP + S-Acetyldihydrolipoamide  (cytosol)
   Genes: 1598_._288_._peg_._763 and 1598_._288_._peg_._764

11. acetyl-CoA:enzyme N6-(dihydrolipoyl)lysine S-acetyltransferase, EC 2.3.1.12
   Acetyl-CoA + Dihydrolipoamide <-> CoA + S-Acetyldihydrolipoamide  (cytosol)
   Genes: 1598_._288_._peg_._765

12. D-glyceraldehyde-3-phosphate aldose-ketose-isomerase, EC 5.3.1.1
   Glyceraldehyde3-phosphate <-> Glycerone-phosphate  (cytosol)
   Genes: 1598_._288_._peg_._224 or 1598_._288_._peg_._311 or 1598_._288_._peg_._492

13. 2-Phospho-D-glycerate 2,3-phosphomutase, EC 5.4.2.1, 5.4.2.11, 5.4.2.12
   2-Phospho-D-glycerate <-> 3-Phosphoglycerate  (cytosol)
   Genes: 1598_._288_._peg_._189 or 1598_._288_._peg_._375

14. Ethanol:NAD+ oxidoreductase, EC 1.1.1.1, 1.1.1.71
   NAD + Ethanol <-> NADH + H+ + Acetaldehyde  (cytosol)
   Genes: (1598_._288_._peg_._1583 or 1598_._288_._peg_._1632 or 1598_._288_._peg_._412) or (1598_._288_._peg_._1583 or 1598_._288_._peg_._1632 or 1598_._288_._peg_._412)

15. alpha-D-Glucose 1-phosphate 1,6-phosphomutase, EC 5.4.2.2, 5.4.2.5
   Glucose-1-phosphate <-> D-glucose-6-phosphate  (cytosol)
   Genes: 1598_._288_._peg_._86

16. alpha-D-Glucose 6-phosphate ketol-isomerase, EC 5.1.3.15, 5.3.1.9
   D-glucose-6-phosphate <-> beta-D-Glucose 6-phosphate  (cytosol)
   Genes: 1598_._288_._peg_._524

17. beta-D-Glucose 6-phosphate ketol-isomerase, EC 5.3.1.9
   beta-D-Glucose 6-phosphate <-> D-fructose-6-phosphate  (cytosol)
   Genes: 1598_._288_._peg_._524

18. ATP:beta-D-glucose 6-phosphotransferase, EC 2.7.1.1, 2.7.1.2
   ATP + beta-D-Glucose <-> ADP + H+ + beta-D-Glucose 6-phosphate  (cytosol)
   Genes: 1598_._288_._peg_._1288

19. D-glucose 1-epimerase, EC 5.1.3.3
   D-Glucose <-> beta-D-Glucose  (cytosol)
   Genes: 1598_._288_._peg_._1639

Genes: 1598_._288_._peg_._763, 1598_._288_._peg_._764, 1598_._288_._peg_._1254, 1598_._288_._peg_._879, 1598_._288_._peg_._2316, 1598_._288_._peg_._524, 1598_._288_._peg_._1367, 1598_._288_._peg_._1625, 1598_._288_._peg_._252, 1598_._288_._peg_._835, 1598_._288_._peg_._987, 1598_._288_._peg_._224, 1598_._288_._peg_._311, 1598_._288_._peg_._492, 1598_._288_._peg_._765, 1598_._288_._peg_._1288, 1598_._288_._peg_._2317, 1598_._288_._peg_._189, 1598_._288_._peg_._375, 1598_._288_._peg_._1583, 1598_._288_._peg_._1632, 1598_._288_._peg_._412, 1598_._288_._peg_._175, 1598_._288_._peg_._1522, 1598_._288_._peg_._493, 1598_._288_._peg_._478, 1598_._288_._peg_._86, 1598_._288_._peg_._1639